One subsystem of The Consensus Genome-Scale Metabolic Model of Yeast (hongzhonglu/digital_cell_course), a genome-scale metabolic model of Saccharomyces cerevisiae S288C: 4 reactions and 1 gene.

reaction | equation | compartment | EC | gene rule | PMID
bicarbonate formation | CO2 + H2O <-> bicarbonate + H+ | mitochondrion | - | - | -
bicarbonate formation | CO2 + H2O <-> bicarbonate + H+ | nucleus | - | - | -
bicarbonate formation | CO2 + H2O <-> bicarbonate + H+ | cytoplasm | - | NCE103 [YNL036W] | -
bicarbonate formation | CO2 + H2O <-> bicarbonate + H+ | extracellular | - | - | -

Subsystem: Nitrogen metabolism